Selenocompound metabolism in Gardnerella vaginalis JCP8070
Subsystem of 1261065.4 (emmamglass/Gardnerella_Pangenome), a genome-scale metabolic model of Gardnerella vaginalis JCP8070. It holds 6 reactions and 12 genes.
The model file names no subsystems; reactions are grouped by the subsystem or pathway that their identifiers have in BiGG, VMH, KEGG or MetaCyc, so a group may be only a fragment of its pathway.
The model names genes by KEGG entries, such as rvi:RVIR1_05940. These are probably homologs, not this organism's own genes.

1. CHLREDRAFT_179884 aminotransferase-like protein [SP:A8JGE3_CHLRE], EC 4.4.1.16
   Selenocysteine + AH2 <-> Selenide + A + L-Alanine  (cytosol)
   Genes: rvi:RVIR1_05940 or gvg:HMPREF0421_20528 or cuj:CUL131002_1183c

2. Hydrogen selenide:NADP+ oxidoreductase, EC 1.8.1.-, 1.8.1.9
   Selenite + 3 NADPH + 4 H+ <-> 3 H2O + 3 NADP + Selenide  (cytosol)
   Genes: gvg:HMPREF0421_20118 or tsm:ASU32_13775 or psyh:D0S48_18060 or cmr:Cycma_1744

3. methaneselenol:NADP+ oxidoreductase, EC 1.8.1.9
   Methylselenic acid + 2 NADPH + 3 H+ <-> Methaneselenol + 2 H2O + 2 NADP  (cytosol)
   Genes: gvg:HMPREF0421_20118 or tsm:ASU32_13775 or psyh:D0S48_18060 or cmr:Cycma_1744

4. ATP:selenate adenylyltransferase, EC 2.7.7.4
   Selenate + ATP <-> PPi + Adenylylselenate  (cytosol)
   Genes: gak:X907_0578 or abq:ABAZ39_06030

5. 5-methyltetrahydropteroyltri-L-glutamate:L-selenohomocysteine Se-methyltransferase, EC 2.1.1.13, 2.1.1.14
   Selenohomocysteine + 5-Methyltetrahydropteroyltri-L-glutamate <-> Tetrahydropteroyltri-L-glutamate + Selenomethionine  (cytosol)
   Genes: gvh:HMPREF9231_0819 or daa:AKL17_2636

6. Selenomethionine:tRNAMet ligase (AMP-forming), EC 6.1.1.10
   Selenomethionine + ATP + 2 H+ + tRNA(Met) <-> Selenomethionyl-tRNA(Met) + PPi + AMP  (cytosol)
   Genes: gvg:HMPREF0421_20283